# Nucleotide metabolism - Plautia stali symbiont
KEGG pathway psts01232
Organism: Plautia stali symbiont (Prokaryotes > Bacteria > Enterobacteria > unclassified Enterobacteriaceae)
The steps and any description are KEGG's general ones. This genome's genes are matched to them by orthology.
Only part of this genome's gene assignments is listed here.
Class: Pathway map

## Pyrimidine ribonucleotide biosynthesis, UMP => UDP/UTP,CDP/CTP (module M00052, complete in this genome)
(1) UMP <=> UDP. ATP + UMP <=> ADP + UDP (R00158, EC 2.7.4.22). Catalysed by uridylate kinase: E05_03010.
(2) UDP <=> UTP. ATP + UDP <=> ADP + UTP (R00156, EC 2.7.4.6). Catalysed by nucleoside-diphosphate kinase: E05_26730.
(3) UTP => CTP. ATP + UTP + Ammonia <=> ADP + Orthophosphate + CTP (R00571, EC 6.3.4.2). Catalysed by CTP synthase: E05_46140. Alternatively: ATP + UTP + L-Glutamine + H2O <=> ADP + Orthophosphate + CTP + L-Glutamate (R00573, EC 6.3.4.2). Catalysed by CTP synthase: E05_46140.
(4) CTP <=> CDP. ATP + CDP <=> ADP + CTP (R00570, EC 2.7.4.6). Catalysed by nucleoside-diphosphate kinase: E05_26730.

## Pyrimidine deoxyribonucleotide biosynthesis, UDP => dTTP (module M00938, complete in this genome)
(1) UDP <=> dUDP. Reaction R02018.
(2) dUDP <=> dUTP. ATP + dUDP <=> ADP + dUTP (R02331, EC 2.7.4.6). Catalysed by nucleoside-diphosphate kinase: E05_26730.
(3) dUTP => dUMP. dUTP + H2O <=> dUMP + Diphosphate (R02100, EC 3.6.1.23). Catalysed by dUTP diphosphatase: E05_31390.
(4) dUMP => dTMP. dUMP + 5,10-Methylenetetrahydrofolate <=> Dihydrofolate + dTMP (R02101, EC 2.1.1.45). Catalysed by thymidylate synthase: E05_46590.
(5) dTMP => dTDP. ATP + dTMP <=> ADP + dTDP (R02094, EC 2.7.4.9). Catalysed by dTMP kinase: E05_36740.
(6) dTDP <=> dTTP. ATP + dTDP <=> ADP + dTTP (R02093, EC 2.7.4.6). Catalysed by nucleoside-diphosphate kinase: E05_26730.

## Adenine ribonucleotide biosynthesis, IMP => ADP,ATP (module M00049, complete in this genome)
(1) IMP => N6-(1,2-Dicarboxyethyl)-AMP. GTP + IMP + L-Aspartate <=> GDP + Orthophosphate + N6-(1,2-Dicarboxyethyl)-AMP (R01135, EC 6.3.4.4). Catalysed by adenylosuccinate synthase: purA (E05_29860).
(2) N6-(1,2-Dicarboxyethyl)-AMP => AMP. N6-(1,2-Dicarboxyethyl)-AMP <=> Fumarate + AMP (R01083, EC 4.3.2.2). Catalysed by adenylosuccinate lyase: E05_36400.
(3) AMP <=> ADP. ATP + AMP <=> 2 ADP (R00127, EC 2.7.4.3). Catalysed by adenylate kinase: E05_48310.
(4) ADP <=> ATP. ATP + NDP <=> ADP + Nucleoside triphosphate (R00331, EC 2.7.4.6). Catalysed by nucleoside-diphosphate kinase: E05_26730.

## Guanine ribonucleotide biosynthesis, IMP => GDP,GTP (module M00050, partly present)
(1) IMP => Xanthosine 5'-phosphate. IMP + NAD+ + H2O <=> Xanthosine 5'-phosphate + NADH + H+ (R01130, EC 1.1.1.205). Catalysed by IMP dehydrogenase: guaB (E05_26570).
(2) Xanthosine 5'-phosphate => GMP. ATP + Xanthosine 5'-phosphate + Ammonia <=> AMP + Diphosphate + GMP (R01230, EC 6.3.5.2). Catalysed by GMP synthase (glutamine-hydrolysing): E05_26560. Alternatively: ATP + Xanthosine 5'-phosphate + L-Glutamine + H2O <=> AMP + Diphosphate + GMP + L-Glutamate (R01231, EC 6.3.5.2). Catalysed by GMP synthase (glutamine-hydrolysing): E05_26560.
(3) GMP <=> GDP. Reaction R00332.
(4) GDP <=> GTP. ATP + GDP <=> ADP + GTP (R00330, EC 2.7.4.6). Catalysed by nucleoside-diphosphate kinase: E05_26730.

## Deoxyribonucleotide biosynthesis, ADP/GDP/CDP/UDP => dATP/dGTP/dCTP/dUTP (module M00053, partly present)
(1) ADP => dADP. Reaction R02017.
(2) dADP <=> dATP. ATP + dADP <=> ADP + dATP (R01137, EC 2.7.4.6). Catalysed by nucleoside-diphosphate kinase: E05_26730.
(3) New starting compound: GDP => dGDP. Reaction R02019.
(4) dGDP <=> dGTP. ATP + dGDP <=> ADP + dGTP (R01857, EC 2.7.4.6). Catalysed by nucleoside-diphosphate kinase: E05_26730.
(5) New starting compound: CDP => dCDP. Reaction R02024.
(6) dCDP <=> dCTP. ATP + dCDP <=> ADP + dCTP (R02326, EC 2.7.4.6). Catalysed by nucleoside-diphosphate kinase: E05_26730.
(7) New starting compound: UDP <=> dUDP. Reaction R02018.
(8) dUDP <=> dUTP. Reaction R02331 (E05_26730), as in step 2 of module M00938.

## Adenine ribonucleotide degradation, AMP => Urate (module M00958, partly present)
(1) AMP => IMP. Reaction R00181.
(2) IMP => Inosine. IMP + H2O <=> Inosine + Orthophosphate (R01126, EC 3.1.3.5). Catalysed by 5'-nucleotidase: E05_07820; 5'-nucleotidase / UDP-sugar diphosphatase: E05_48200.
(3) From the substrate of step 1: AMP => Adenosine. AMP + H2O <=> Adenosine + Orthophosphate (R00183, EC 3.1.3.5). Catalysed by 5'-nucleotidase: E05_07820; 5'-nucleotidase / UDP-sugar diphosphatase: E05_48200.
(4) Adenosine => Inosine. Adenosine + H2O <=> Inosine + Ammonia (R01560, EC 3.5.4.4). Catalysed by adenosine deaminase: E05_13190.
(5) Inosine <=> Hypoxanthine. Inosine + Orthophosphate <=> Hypoxanthine + alpha-D-Ribose 1-phosphate (R01863, EC 2.4.2.1). Catalysed by purine-nucleoside phosphorylase: deoD (E05_50740); purine/pyrimidine-nucleoside phosphorylase: E05_38280.
(6) Hypoxanthine => Xanthine. Reaction R01768 or R01769.
(7) Xanthine => Urate. Reaction R02103 or R02107.

## Guanine ribonucleotide degradation, GMP => Urate (module M00959, partly present)
(1) GMP => Guanosine. GMP + H2O <=> Guanosine + Orthophosphate (R01227, EC 3.1.3.5). Catalysed by 5'-nucleotidase: E05_07820; 5'-nucleotidase / UDP-sugar diphosphatase: E05_48200.
(2) Guanosine <=> Guanine. Guanosine + Orthophosphate <=> Guanine + alpha-D-Ribose 1-phosphate (R02147, EC 2.4.2.1). Catalysed by purine-nucleoside phosphorylase: deoD; purine/pyrimidine-nucleoside phosphorylase: E05_38280.
(3) Guanine => Xanthine. Reaction R01676.
(4) Xanthine => Urate. Reaction R02103 or R02107.

## Further reactions
* Adenine <=> AMP. AMP + Diphosphate <=> Adenine + 5-Phospho-alpha-D-ribose 1-diphosphate (R00190, EC 2.4.2.7). Catalysed by adenine phosphoribosyltransferase: E05_48400.
* Hypoxanthine => IMP. IMP + Diphosphate <=> Hypoxanthine + 5-Phospho-alpha-D-ribose 1-diphosphate (R01132, EC 2.4.2.8). Catalysed by hypoxanthine phosphoribosyltransferase: b0125 (E05_02550).
* GMP => IMP. IMP + Ammonia + NADP+ <=> GMP + NADPH + H+ (R01134, EC 1.7.1.7). Catalysed by GMP reductase: E05_02190.
* dGTP => Deoxyguanosine. dGTP + H2O <=> Deoxyguanosine + Triphosphate (R01856, EC 3.1.5.1). Catalysed by dGTPase: E05_02910.
* dGMP => Deoxyguanosine. dGMP + H2O <=> Deoxyguanosine + Orthophosphate (R01968, EC 3.1.3.5, 3.1.3.89). Catalysed by 5'-nucleotidase: E05_07820; 5'-deoxynucleotidase: E05_23260; 5'-nucleotidase / UDP-sugar diphosphatase: E05_48200.
* Deoxyguanosine <=> Guanine. Deoxyguanosine + Orthophosphate <=> Guanine + 2-Deoxy-D-ribose 1-phosphate (R01969, EC 2.4.2.1). Catalysed by purine-nucleoside phosphorylase: deoD.
* Guanine => GMP. GMP + Diphosphate <=> Guanine + 5-Phospho-alpha-D-ribose 1-diphosphate (R01229, EC 2.4.2.22, 2.4.2.8). Catalysed by hypoxanthine phosphoribosyltransferase: b0125; xanthine phosphoribosyltransferase: gpt (E05_47400).
* Cytosine => Uracil. Cytosine + H2O <=> Uracil + Ammonia (R00974, EC 3.5.4.1). Catalysed by cytosine/creatinine deaminase: E05_38140, E05_41140.
* Uracil => UMP. UMP + Diphosphate <=> Uracil + 5-Phospho-alpha-D-ribose 1-diphosphate (R00966, EC 2.4.2.9). Catalysed by uracil phosphoribosyltransferase: upp (E05_26280).
* UMP => Uridine. UMP + H2O <=> Uridine + Orthophosphate (R00963, EC 3.1.3.5, 3.1.3.-). Catalysed by 5'-nucleotidase: E05_07820; pyrimidine 5'-nucleotidase: E05_34910; 5'-nucleotidase / UDP-sugar diphosphatase: E05_48200.
* Uridine => UMP. ATP + Uridine <=> ADP + UMP (R00964, EC 2.7.1.48). Catalysed by uridine kinase: E05_49890.
* Uridine => UMP. GTP + Uridine <=> GDP + UMP (R00968, EC 2.7.1.48). Catalysed by uridine kinase: E05_49890.
* Uridine <=> Uracil. Uridine + Orthophosphate <=> Uracil + alpha-D-Ribose 1-phosphate (R01876, EC 2.4.2.2, 2.4.2.3). Catalysed by uridine phosphorylase: E05_20320; purine/pyrimidine-nucleoside phosphorylase: E05_38280.
* CMP => Cytidine. CMP + H2O <=> Cytidine + Orthophosphate (R00511, EC 3.1.3.5, 3.1.3.-). Catalysed by 5'-nucleotidase: E05_07820; pyrimidine 5'-nucleotidase: E05_34910; 5'-nucleotidase / UDP-sugar diphosphatase: E05_48200.
* Cytidine => CMP. ATP + Cytidine <=> ADP + CMP (R00513, EC 2.7.1.48). Catalysed by uridine kinase: E05_49890.
* CMP <=> CDP. ATP + CMP <=> ADP + CDP (R00512, EC 2.7.4.25). Catalysed by CMP/dCMP kinase: E05_10560.
* Cytidine => CMP. GTP + Cytidine <=> GDP + CMP (R00517, EC 2.7.1.48). Catalysed by uridine kinase: E05_49890.
* Cytidine => Uridine. Cytidine + H2O <=> Uridine + Ammonia (R01878, EC 3.5.4.5). Catalysed by cytidine deaminase: E05_24280.
* Cytidine <=> Cytosine. Cytidine + Orthophosphate <=> Cytosine + alpha-D-Ribose 1-phosphate (R02296, EC 2.4.2.2). Catalysed by purine/pyrimidine-nucleoside phosphorylase: E05_38280.
* dUMP => dUDP. ATP + dUMP <=> ADP + dUDP (R02098, EC 2.7.4.9). Catalysed by dTMP kinase: E05_36740.
* dUMP => Deoxyuridine. dUMP + H2O <=> Deoxyuridine + Orthophosphate (R02102, EC 3.1.3.5, 3.1.3.89, 3.1.3.-). Catalysed by 5'-nucleotidase: E05_07820; 5'-deoxynucleotidase: E05_23260; pyrimidine 5'-nucleotidase: E05_34910; 5'-nucleotidase / UDP-sugar diphosphatase: E05_48200.
* Deoxyuridine => dUMP. ATP + Deoxyuridine <=> ADP + dUMP (R02099, EC 2.7.1.21). Catalysed by thymidine kinase: E05_15900.
* dCMP => Deoxycytidine. dCMP + H2O <=> Deoxycytidine + Orthophosphate (R01664, EC 3.1.3.5, 3.1.3.89, 3.1.3.-). Catalysed by 5'-nucleotidase: E05_07820; 5'-deoxynucleotidase: E05_23260; pyrimidine 5'-nucleotidase: E05_34910; 5'-nucleotidase / UDP-sugar diphosphatase: E05_48200.
* dCMP <=> dCDP. ATP + dCMP <=> ADP + dCDP (R01665, EC 2.7.4.25). Catalysed by CMP/dCMP kinase: E05_10560.
* Deoxycytidine => Deoxyuridine. Deoxycytidine + H2O <=> Deoxyuridine + Ammonia (R02485, EC 3.5.4.5). Catalysed by cytidine deaminase: E05_24280.
* dCTP => dUTP. dCTP + H2O <=> dUTP + Ammonia (R02325, EC 3.5.4.13). Catalysed by dCTP deaminase: dcd (E05_49880).
* dTMP => Thymidine. dTMP + H2O <=> Thymidine + Orthophosphate (R01569, EC 3.1.3.5, 3.1.3.89, 3.1.3.-). Catalysed by 5'-nucleotidase: E05_07820; 5'-deoxynucleotidase: E05_23260; pyrimidine 5'-nucleotidase: E05_34910; 5'-nucleotidase / UDP-sugar diphosphatase: E05_48200.
* Thymidine => dTMP. ATP + Thymidine <=> ADP + dTMP (R01567, EC 2.7.1.21). Catalysed by thymidine kinase: E05_15900.
* Thymidine <=> Thymine. Thymidine + Orthophosphate <=> Thymine + 2-Deoxy-D-ribose 1-phosphate (R01570, EC 2.4.2.2, 2.4.2.4). Catalysed by thymidine phosphorylase: E05_50720; purine/pyrimidine-nucleoside phosphorylase: E05_38280.
* dTTP => dTMP. dTTP + H2O <=> dTMP + Diphosphate (R11323, EC 3.6.1.9, 3.6.1.-). Catalysed by nucleoside triphosphate diphosphatase: E05_46150; nucleoside triphosphate pyrophosphatase: E05_29470.
* Inosine <=> IMP. ATP + Inosine <=> ADP + IMP (R01131, EC 2.7.1.73). Catalysed by inosine kinase: E05_48290.
* Adenosine <=> Adenine. Adenosine + Orthophosphate <=> Adenine + alpha-D-Ribose 1-phosphate (R01561, EC 2.4.2.1). Catalysed by purine-nucleoside phosphorylase: deoD; purine/pyrimidine-nucleoside phosphorylase: E05_38280.
* Xanthine => Xanthosine 5'-phosphate. Xanthosine 5'-phosphate + Diphosphate <=> Xanthine + 5-Phospho-alpha-D-ribose 1-diphosphate (R02142, EC 2.4.2.22, 2.4.2.8). Catalysed by hypoxanthine phosphoribosyltransferase: b0125; xanthine phosphoribosyltransferase: gpt.
* Xanthosine 5'-phosphate => Xanthosine. Xanthosine 5'-phosphate + H2O <=> Xanthosine + Orthophosphate (R02719, EC 3.1.3.5). Catalysed by 5'-nucleotidase: E05_07820; 5'-nucleotidase / UDP-sugar diphosphatase: E05_48200.
* Xanthosine <=> Xanthine. Xanthosine + Orthophosphate <=> Xanthine + alpha-D-Ribose 1-phosphate (R02297, EC 2.4.2.1). Catalysed by purine-nucleoside phosphorylase: deoD; purine/pyrimidine-nucleoside phosphorylase: E05_38280.
* ATP => AMP. ATP + H2O <=> AMP + Diphosphate (R00087, EC 3.6.1.9). Catalysed by nucleoside triphosphate diphosphatase: E05_46150.
* ATP => dATP. ATP + Formate <=> dATP + CO2 + H2O (R11634, EC 1.1.98.6). Catalysed by ribonucleoside-triphosphate reductase (formate): E05_18890.
* GTP => GMP. GTP + H2O <=> GMP + Diphosphate (R00426, EC 3.6.1.9). Catalysed by nucleoside triphosphate diphosphatase: E05_46150.
* GTP => dGTP. GTP + Formate <=> dGTP + CO2 + H2O (R11633, EC 1.1.98.6). Catalysed by ribonucleoside-triphosphate reductase (formate): E05_18890.
* UTP => UMP. UTP + H2O <=> UMP + Diphosphate (R00662, EC 3.6.1.9, 3.6.1.-). Catalysed by nucleoside triphosphate diphosphatase: E05_46150; nucleoside triphosphate pyrophosphatase: E05_29470; UTP pyrophosphatase: E05_17580.
* UTP => dUTP. UTP + Formate <=> dUTP + CO2 + H2O (R11635, EC 1.1.98.6). Catalysed by ribonucleoside-triphosphate reductase (formate): E05_18890.
* CTP => CMP. CTP + H2O <=> CMP + Diphosphate (R00515, EC 3.6.1.9, 3.6.1.-). Catalysed by nucleoside triphosphate diphosphatase: E05_46150; nucleoside triphosphate pyrophosphatase: E05_29470.
* CTP => dCTP. CTP + Formate <=> dCTP + CO2 + H2O (R11636, EC 1.1.98.6). Catalysed by ribonucleoside-triphosphate reductase (formate): E05_18890.
* Guanosine <=> GMP. ATP + Guanosine <=> ADP + GMP (R01228, EC 2.7.1.73). Catalysed by inosine kinase: E05_48290.
* dIDP <=> dITP. ATP + dIDP <=> ADP + dITP (R03530, EC 2.7.4.6). Catalysed by nucleoside-diphosphate kinase: E05_26730.
* 2'-Deoxyinosine 5'-phosphate => Deoxyinosine. 2'-Deoxyinosine 5'-phosphate + H2O <=> Deoxyinosine + Orthophosphate (R12958, EC 3.1.3.5, 3.1.3.89). Catalysed by 5'-nucleotidase: E05_07820; 5'-deoxynucleotidase: E05_23260; 5'-nucleotidase / UDP-sugar diphosphatase: E05_48200.
* Deoxyinosine <=> Hypoxanthine. Deoxyinosine + Orthophosphate <=> Hypoxanthine + 2-Deoxy-D-ribose 1-phosphate (R02748, EC 2.4.2.1). Catalysed by purine-nucleoside phosphorylase: deoD.
* XTP => XDP. XTP + H2O <=> XDP + Orthophosphate (R12589, EC 3.6.1.73). Catalysed by inosine/xanthosine triphosphatase: yjjX (E05_21340).
* ITP => IDP. ITP + H2O <=> IDP + Orthophosphate (R00719, EC 3.6.1.73). Catalysed by inosine/xanthosine triphosphatase: yjjX.
* IDP <=> ITP. ATP + IDP <=> ADP + ITP (R00722, EC 2.7.4.6). Catalysed by nucleoside-diphosphate kinase: E05_26730.
* dAMP <=> dADP. ATP + dAMP <=> ADP + dADP (R01547, EC 2.7.4.3). Catalysed by adenylate kinase: E05_48310.
* dAMP => Deoxyadenosine. dAMP + H2O <=> Deoxyadenosine + Orthophosphate (R02088, EC 3.1.3.5, 3.1.3.89). Catalysed by 5'-nucleotidase: E05_07820; 5'-deoxynucleotidase: E05_23260; 5'-nucleotidase / UDP-sugar diphosphatase: E05_48200.
* Deoxyadenosine => Deoxyinosine. Deoxyadenosine + H2O <=> Deoxyinosine + Ammonia (R02556, EC 3.5.4.4). Catalysed by adenosine deaminase: E05_13190.
* Deoxyadenosine <=> Adenine. Deoxyadenosine + Orthophosphate <=> Adenine + 2-Deoxy-D-ribose 1-phosphate (R02557, EC 2.4.2.1). Catalysed by purine-nucleoside phosphorylase: deoD.

## Modules complete in this genome
* Adenine ribonucleotide biosynthesis, IMP => ADP,ATP (M00049)
* Pyrimidine ribonucleotide biosynthesis, UMP => UDP/UTP,CDP/CTP (M00052)
* Pyrimidine deoxyribonucleotide biosynthesis, UDP => dTTP (M00938)
